Murein Biosynthesis in Achromobacter xylosoxidans
Subsystem of Achromobacter xylosoxidans GCA_001299175.1 (cristalzucsd/Achromobacter_xylosoxidans), a genome-scale metabolic model of Achromobacter xylosoxidans. It holds 14 reactions and 11 genes.
The model file names no subsystems; reactions are grouped by the subsystem or pathway that their identifiers have in BiGG, VMH, KEGG or MetaCyc, so a group may be only a fragment of its pathway.

reaction | equation | compartment | EC | gene rule | PMID
Murein polymerizing transglycosylase | 2 Undecaprenyl-diphospho-N-acetylmuramoyl-(N-acetylglucosamine)-L-ala-D-glu-meso-2,6-diaminopimeloyl-D-ala-D-ala [cytoplasm] -> 2 H+ [cytoplasm] + Two linked disacharide pentapeptide murein units (uncrosslinked, middle of chain) [periplasm] + 2 Undecaprenyl diphosphate [cytoplasm] | several | - | (G_CUJ29600__46__1 [CUJ29600.1] and G_CUJ11992__46__1 [CUJ11992.1]) or (G_CUJ37733__46__1 [CUJ37733.1] and G_CUJ29600__46__1 [CUJ29600.1]) or (G_CUI57238__46__1 [CUI57238.1] and G_CUJ29600__46__1 [CUJ29600.1]) or (G_CUJ10112__46__1 [CUJ10112.1] and G_CUJ29600__46__1 [CUJ29600.1]) | -
Murein polymerizing transglycosylase 2 (three linked units) | Two linked disacharide pentapeptide murein units (uncrosslinked, middle of chain) [periplasm] + Undecaprenyl-diphospho-N-acetylmuramoyl-(N-acetylglucosamine)-L-ala-D-glu-meso-2,6-diaminopimeloyl-D-ala-D-ala [cytoplasm] -> H+ [cytoplasm] + Undecaprenyl diphosphate [cytoplasm] + Three linked disacharide pentapeptide murein units (uncrosslinked, middle of chain) [periplasm] | several | - | (G_CUJ29600__46__1 [CUJ29600.1] and G_CUJ11992__46__1 [CUJ11992.1]) or (G_CUJ37733__46__1 [CUJ37733.1] and G_CUJ29600__46__1 [CUJ29600.1]) or (G_CUI57238__46__1 [CUI57238.1] and G_CUJ29600__46__1 [CUJ29600.1]) or (G_CUJ10112__46__1 [CUJ10112.1] and G_CUJ29600__46__1 [CUJ29600.1]) | -
Murein crosslinking transpeptidase 1A:(A2pm->D-ala) (periplasm) | Three linked disacharide pentapeptide murein units (uncrosslinked, middle of chain) -> Three disacharide linked murein units (pentapeptide crosslinked tetrapeptide (A2pm->D-ala) tetrapeptide corsslinked tetrapeptide (A2pm->D-ala)) (middle of chain) + 2 D-Alanine | periplasm | - | (G_CUJ51607__46__1 [CUJ51607.1] and G_CUJ29667__46__1 [CUJ29667.1] and G_CUJ37733__46__1 [CUJ37733.1]) or (G_CUJ51607__46__1 [CUJ51607.1] and G_CUJ29667__46__1 [CUJ29667.1] and G_CUJ10112__46__1 [CUJ10112.1]) | -
Murein D,D-carboxypeptidase (murein5px4px4p) (periplasm) | H2O + Three disacharide linked murein units (pentapeptide crosslinked tetrapeptide (A2pm->D-ala) tetrapeptide corsslinked tetrapeptide (A2pm->D-ala)) (middle of chain) -> D-Alanine + Three disacharide linked murein units (tetrapeptide crosslinked tetrapeptide (A2pm->D-ala) & tetrapeptide corsslinked tetrapeptide (A2pm->D-ala)) (middle of chain) | periplasm | 3.4.16.4 | G_CUJ36087__46__1 [CUJ36087.1] or G_CUJ18902__46__1 [CUJ18902.1] or G_CUJ18902__46__1 [CUJ18902.1] or G_CUJ51607__46__1 [CUJ51607.1] | -
Murein D,D-carboxypeptidase (murein5p5p) (periplasm) | Two linked disacharide pentapeptide murein units (uncrosslinked, middle of chain) + H2O -> Two linked disacharide pentapeptide and tetrapeptide murein units (uncrosslinked, middle of chain) + D-Alanine | periplasm | 3.4.16.4 | G_CUJ36087__46__1 [CUJ36087.1] or G_CUJ18902__46__1 [CUJ18902.1] or G_CUJ18902__46__1 [CUJ18902.1] or G_CUJ51607__46__1 [CUJ51607.1] | -
Murein D,D-carboxypeptidase (murein5p4p) (periplasm) | H2O + Two linked disacharide pentapeptide and tetrapeptide murein units (uncrosslinked, middle of chain) -> Two linked disacharide tetrapeptide murein units (uncrosslinked, middle of chain) + D-Alanine | periplasm | 3.4.16.4 | G_CUJ36087__46__1 [CUJ36087.1] or G_CUJ18902__46__1 [CUJ18902.1] or G_CUJ18902__46__1 [CUJ18902.1] or G_CUJ51607__46__1 [CUJ51607.1] | -
Murein L,D-carboxypeptidase (murein4p4p) (periplasm) | H2O + Two linked disacharide tetrapeptide murein units (uncrosslinked, middle of chain) -> D-Alanine + Two linked disacharide tetrapeptide and tripeptide murein units (uncrosslinked, middle of chain) | periplasm | 3.4.17.13 | G_CUI38461__46__1 [CUI38461.1] or G_CUI43739__46__1 [CUI43739.1] | -
Murein L,D-carboxypeptidase (murein4p3p) (periplasm) | H2O + Two linked disacharide tetrapeptide and tripeptide murein units (uncrosslinked, middle of chain) -> Two linked disacharide tripeptide murein units (uncrosslinked, middle of chain) + D-Alanine | periplasm | 3.4.17.13 | G_CUI38461__46__1 [CUI38461.1] or G_CUI43739__46__1 [CUI43739.1] | -
Murein L,D-carboxypeptidase (murein5p5p) (periplasm) | Two linked disacharide pentapeptide murein units (uncrosslinked, middle of chain) + H2O -> D-Alanyl-D-alanine + Two linked disacharide pentapeptide and tripeptide murein units (uncrosslinked, middle of chain) | periplasm | 3.4.17.13 | G_CUI38461__46__1 [CUI38461.1] or G_CUI43739__46__1 [CUI43739.1] | -
Murein D,D-carboxypeptidase (murein5p3p) (periplasm) | H2O + Two linked disacharide pentapeptide and tripeptide murein units (uncrosslinked, middle of chain) -> D-Alanine + Two linked disacharide tetrapeptide and tripeptide murein units (uncrosslinked, middle of chain) | periplasm | 3.4.16.4 | G_CUJ36087__46__1 [CUJ36087.1] or G_CUJ18902__46__1 [CUJ18902.1] or G_CUJ18902__46__1 [CUJ18902.1] or G_CUJ51607__46__1 [CUJ51607.1] | -
Murein crosslinking transpeptidase 1A:(A2pm->D-ala) (periplasm) | Two linked disacharide pentapeptide murein units (uncrosslinked, middle of chain) -> Two disacharide linked murein units, pentapeptide crosslinked tetrapeptide (A2pm->D-ala) (middle of chain) + D-Alanine | periplasm | - | (G_CUJ51607__46__1 [CUJ51607.1] and G_CUJ29667__46__1 [CUJ29667.1] and G_CUJ37733__46__1 [CUJ37733.1]) or (G_CUJ51607__46__1 [CUJ51607.1] and G_CUJ29667__46__1 [CUJ29667.1] and G_CUJ10112__46__1 [CUJ10112.1]) | -
Murein D,D-carboxypeptidase (murein5px4p) (periplasm) | H2O + Two disacharide linked murein units, pentapeptide crosslinked tetrapeptide (A2pm->D-ala) (middle of chain) -> Two disacharide linked murein units, tetrapeptide corsslinked tetrapeptide (A2pm->D-ala) (middle of chain) + D-Alanine | periplasm | 3.4.16.4 | G_CUJ36087__46__1 [CUJ36087.1] or G_CUJ18902__46__1 [CUJ18902.1] or G_CUJ36087__46__1 [CUJ36087.1] or G_CUJ36087__46__1 [CUJ36087.1] | -
Murein L,D-carboxypeptidase (murein5px4p) (periplasm) | H2O + Two disacharide linked murein units, pentapeptide crosslinked tetrapeptide (A2pm->D-ala) (middle of chain) -> Two disacharide linked murein units, tripeptide crosslinked tetrapeptide (A2pm->D-ala) (middle of chain) + D-Alanyl-D-alanine | periplasm | 3.4.17.13 | G_CUI38461__46__1 [CUI38461.1] or G_CUI43739__46__1 [CUI43739.1] | -
Murein L,D-carboxypeptidase (murein5px3p) (periplasm) | H2O + Two disacharide linked murein units, pentapeptide corsslinked tripeptide (A2pm->A2pm) (middle of chain) -> D-Alanyl-D-alanine + Two disacharide linked murein units, tripeptide crosslinked tripeptide (A2pm->A2pm) (middle of chain) | periplasm | 3.4.17.13 | G_CUI38461__46__1 [CUI38461.1] or G_CUI43739__46__1 [CUI43739.1] | -